D-Alanine metabolism in Streptococcus thermophilus (strain ND03)
Subsystem of Path2Models BMID000000142282, a genome-scale metabolic model of Streptococcus thermophilus (strain ND03). It holds 3 reactions and 4 genes.
The model assigns no subsystems; reactions are grouped by the KEGG pathway of their KEGG reaction, so a group may be only a fragment of its pathway. Arrows are two-way because the pipeline did not curate directions.

- H(+) + D-alanyl-D-alanine + ADP + phosphate <=> 2 D-alanine zwitterion + ATP in the intracellular. D-alanine:D-alanine ligase (ADP-forming) (EC 6.3.2.4), encoded by STND_1517.
- D-alanine zwitterion <=> L-alanine zwitterion in the intracellular. alanine racemase (EC 5.1.1.1), encoded by STND_1662.
- H(+) + diphosphate(3-) + AMP + O-D-alanyl-poly(ribitol phosphate) <=> D-alanine zwitterion + poly(ribitol phosphate) + ATP in the intracellular. D-Alanine:poly(ribitol phosphate) ligase (AMP-forming) (EC 6.1.1.13), encoded by STND_0749 or STND_0751.